One subsystem of Lactobacillus casei W56 (Tjmoutinho/Lactobacillus), a genome-scale metabolic model of Lacticaseibacillus casei W56: 52 reactions and 40 genes.
The model file names no subsystems; reactions are grouped by the subsystem or pathway that their identifiers have in BiGG, VMH, KEGG or MetaCyc, so a group may be only a fragment of its pathway.

1. ATP phosphohydrolase (protein-secreting), EC 3.6.1.15, 3.6.1.3, 3.6.1.5
   H2O + ATP → ADP + Phosphate + H+  (cytosol)
   Genes: 1215914_._3_._peg_._2206 or 1215914_._3_._peg_._2871

2. guanosine-3',5'-bis(diphosphate) 3'-diphosphohydrolase, EC 3.1.7.2
   H2O + Guanosine 3',5'-bis(diphosphate) → PPi + GDP  (cytosol)
   Genes: 1215914_._3_._peg_._1787

3. ATP:AMP phosphotransferase, EC 2.7.4.3
   ATP + AMP + H+ ⇌ 2 ADP  (cytosol)
   Genes: 1215914_._3_._peg_._2726

4. 2'-Deoxyguanosine 5'-triphosphate:oxydized-thioredoxin 2'-oxidoreductase, EC 1.17.4.2
   GTP + trdrd → H2O + dGTP + trdox  (cytosol)
   Genes: 1215914_._3_._peg_._127

5. ATP:dGDP phosphotransferase, EC 2.7.4.6
   ATP + dGDP ⇌ ADP + dGTP  (cytosol)
   Genes: 1215914_._3_._peg_._837

6. ATP:deoxyguanosine 5'-phosphotransferase, EC 2.7.1.113
   ATP + Deoxyguanosine ⇌ ADP + H+ + dGMP  (cytosol)
   Genes: (1215914_._3_._peg_._1439 and 1215914_._3_._peg_._1439) or 1215914_._3_._peg_._1439

7. ATP:(d)GMP phosphotransferase, EC 2.7.4.12, 2.7.4.8
   ATP + H+ + dGMP ⇌ ADP + dGDP  (cytosol)
   Genes: 1215914_._3_._peg_._1885 or 1215914_._3_._peg_._1885

8. 5-phosphoribosylamine:diphosphate phospho-alpha-D-ribosyltransferase (glutamate-amidating), EC 2.4.2.14
   H2O + L-Glutamine + PRPP → PPi + L-Glutamate + H+ + 5-Phosphoribosylamine  (cytosol)
   Genes: 1215914_._3_._peg_._2013 or 1215914_._3_._peg_._79

9. 5-Phospho-D-ribosylamine:glycine ligase (ADP-forming), EC 6.3.4.13
   ATP + Glycine + 5-Phosphoribosylamine → ADP + Phosphate + H+ + GAR  (cytosol)
   Genes: 1215914_._3_._peg_._2008

10. 10-Formyltetrahydrofolate:5'-phosphoribosylglycinamide formyltransferase, EC 2.1.2.2
   10-Formyltetrahydrofolate + GAR ⇌ H+ + Tetrahydrofolate + N-Formyl-GAR  (cytosol)
   Genes: (1215914_._3_._peg_._2010 or 1215914_._3_._peg_._2011) or (1215914_._3_._peg_._2010 or 1215914_._3_._peg_._2011)

11. 10-Formyltetrahydrofolate:5'-phosphoribosyl-5-amino-4-imidazolecarboxamide formyltransferase, EC 2.1.2.3
   10-Formyltetrahydrofolate + AICAR ⇌ Tetrahydrofolate + FAICAR  (cytosol)
   Genes: 1215914_._3_._peg_._2009 and 1215914_._3_._peg_._2009

12. IMP 1,2-hydrolase (decyclizing), EC 2.1.2.3, 3.5.4.10
   H2O + IMP ⇌ FAICAR  (cytosol)
   Genes: 1215914_._3_._peg_._2009 and 1215914_._3_._peg_._2009

13. 5'-Phosphoribosylformylglycinamide:L-glutamine amido-ligase (ADP-forming), EC 6.3.5.3
   H2O + ATP + L-Glutamine + N-Formyl-GAR → ADP + Phosphate + L-Glutamate + H+ + 5'-Phosphoribosylformylglycinamidine  (cytosol)
   Genes: 1215914_._3_._peg_._2014 and 1215914_._3_._peg_._2015 and 1215914_._3_._peg_._2016

14. 2-(Formamido)-N1-(5-phosphoribosyl)acetamidine cyclo-ligase (ADP-forming), EC 6.3.3.1
   ATP + 5'-Phosphoribosylformylglycinamidine ⇌ ADP + Phosphate + H+ + AIR  (cytosol)
   Genes: 1215914_._3_._peg_._2012 or 1215914_._3_._peg_._2012

15. ATP:GDP phosphotransferase, EC 2.7.4.6
   ATP + GDP ⇌ ADP + GTP  (cytosol)
   Genes: 1215914_._3_._peg_._837

16. guanosine:phosphate alpha-D-ribosyltransferase, EC 2.4.2.1, 2.4.2.15
   Phosphate + Guanosine ⇌ Guanine + Ribose 1-phosphate  (cytosol)
   Genes: 1215914_._3_._peg_._282

17. GMP:diphosphate 5-phospho-alpha-D-ribosyltransferase, EC 2.4.2.22, 2.4.2.7, 2.4.2.8
   PRPP + Guanine → PPi + H+ + GMP  (cytosol)
   Genes: 1215914_._3_._peg_._2773

18. inosine-5'-phosphate:NADP+ oxidoreductase (aminating), EC 1.6.6.8, 1.7.1.7
   NADPH + 2 H+ + GMP → NADP + NH3 + IMP  (cytosol)
   Genes: 1215914_._3_._peg_._1025

19. IMP:L-aspartate ligase (GDP-forming), EC 6.3.4.4
   GTP + L-Aspartate + IMP → Phosphate + GDP + 2 H+ + Adenylosuccinate  (cytosol)
   Genes: 1215914_._3_._peg_._116

20. N6-(1,2-dicarboxyethyl)AMP AMP-lyase (fumarate-forming), EC 4.3.2.2
   Adenylosuccinate ⇌ AMP + Fumarate  (cytosol)
   Genes: 1215914_._3_._peg_._1294 or 1215914_._3_._peg_._1294

21. 1-(5'-Phosphoribosyl)-5-amino-4-(N-succinocarboxamide)-imidazole AMP-lyase, EC 4.3.2.2
   SAICAR ⇌ H+ + Fumarate + AICAR  (cytosol)
   Genes: 1215914_._3_._peg_._1294 or 1215914_._3_._peg_._1294

22. IMP:NAD+ oxidoreductase, EC 1.1.1.205
   H2O + NAD + IMP ⇌ NADH + H+ + XMP  (cytosol)
   Genes: 1215914_._3_._peg_._212

23. ATP:GMP phosphotransferase, EC 2.7.4.8
   ATP + H+ + GMP ⇌ ADP + GDP  (cytosol)
   Genes: 1215914_._3_._peg_._1885 or 1215914_._3_._peg_._1885

24. Deoxyguanosine:orthophosphate ribosyltransferase, EC 2.4.2.1, 2.4.2.4
   Phosphate + Deoxyguanosine ⇌ Guanine + deoxyribose-1-phosphate  (cytosol)
   Genes: 1215914_._3_._peg_._282

25. Guanine aminohydrolase, EC 3.5.4.3
   H2O + H+ + Guanine → NH3 + XAN  (cytosol)
   Genes: 1215914_._3_._peg_._1369 or 1215914_._3_._peg_._2456

26. XMP:pyrophosphate phosphoribosyltransferase, EC 2.4.2.22, 2.4.2.8
   PRPP + XAN → PPi + H+ + XMP  (cytosol)
   Genes: 1215914_._3_._peg_._2773 or 1215914_._3_._peg_._1291

27. Xanthosine:orthophosphate ribosyltransferase, EC 2.4.2.-, 2.4.2.1
   Phosphate + Xanthosine ⇌ XAN + Ribose 1-phosphate  (cytosol)
   Genes: 1215914_._3_._peg_._282

28. inosine:phosphate alpha-D-ribosyltransferase, EC 2.4.2.1, 2.4.2.15
   Phosphate + Inosine ⇌ HYXN + Ribose 1-phosphate  (cytosol)
   Genes: 1215914_._3_._peg_._282

29. IMP:diphosphate phospho-D-ribosyltransferase, EC 2.4.2.8
   PRPP + HYXN → PPi + H+ + IMP  (cytosol)
   Genes: 1215914_._3_._peg_._2773

30. Deoxyinosine:orthophosphate ribosyltransferase, EC 2.4.2.1, 2.4.2.4
   Phosphate + Deoxyinosine ⇌ HYXN + deoxyribose-1-phosphate  (cytosol)
   Genes: 1215914_._3_._peg_._282

31. Deoxyadenosine:orthophosphate ribosyltransferase, EC 2.4.2.1
   Phosphate + Deoxyadenosine ⇌ Adenine + deoxyribose-1-phosphate  (cytosol)
   Genes: 1215914_._3_._peg_._282

32. AMP:diphosphate phospho-D-ribosyltransferase, EC 2.4.2.7, 2.4.2.8
   PRPP + Adenine → PPi + AMP + H+  (cytosol)
   Genes: 1215914_._3_._peg_._1805

33. Adenosine:phosphate alpha-D-ribosyltransferase, EC 2.4.2.1
   Phosphate + Adenosine ⇌ Adenine + Ribose 1-phosphate  (cytosol)
   Genes: 1215914_._3_._peg_._282

34. urate-3-ribonucleoside:phosphate D-ribosyltransferase, EC 2.4.2.16
   Phosphate + Urate-3-ribonucleoside ⇌ Urate + Ribose 1-phosphate  (cytosol)
   Genes: 1215914_._3_._peg_._2455

35. 1-(5-Phosphoribosyl)-5-amino-4-carboxyimidazole:L-aspartate ligase (ADP-forming), EC 6.3.2.6
   ATP + L-Aspartate + 5'-Phosphoribosyl-4-carboxy-5-aminoimidazole → ADP + Phosphate + H+ + SAICAR  (cytosol)
   Genes: 1215914_._3_._peg_._2017 or 1215914_._3_._peg_._2012

36. ATP:IDP phosphotransferase, EC 2.7.4.6
   ATP + IDP ⇌ ADP + ITP  (cytosol)
   Genes: 1215914_._3_._peg_._837

37. ADPribose ribophosphohydrolase, EC 3.6.1.-, 3.6.1.13, 3.6.1.21
   H2O + ADPribose → AMP + 2 H+ + ribose-5-phosphate  (cytosol)
   Genes: 1215914_._3_._peg_._1534 or 1215914_._3_._peg_._1686

38. ATP:deoxyadenosine 5'-phosphotransferase, EC 2.7.1.76
   ATP + Deoxyadenosine ⇌ ADP + H+ + dAMP  (cytosol)
   Genes: 1215914_._3_._peg_._1439 and 1215914_._3_._peg_._1439

39. ATP:dAMP phosphotransferase, EC 2.7.4.11, 2.7.4.3
   ATP + H+ + dAMP ⇌ ADP + dADP  (cytosol)
   Genes: 1215914_._3_._peg_._2726

40. ATP:dADP phosphotransferase, EC 2.7.4.6
   ATP + dADP ⇌ ADP + dATP  (cytosol)
   Genes: 1215914_._3_._peg_._837

41. 2'-Deoxyadenosine 5'-diphosphate:oxidized-thioredoxin 2'-oxidoreductase, EC 1.17.4.1
   ADP + trdrd → H2O + dADP + trdox  (cytosol)
   Genes: 1215914_._3_._peg_._1719 and 1215914_._3_._peg_._1720 and 1215914_._3_._peg_._846

42. ATP:GTP 3'-diphosphotransferase, EC 2.7.6.5
   ATP + GTP ⇌ AMP + 2 H+ + Guanosine 5'-triphosphate,3'-diphosphate  (cytosol)
   Genes: 1215914_._3_._peg_._1787 or 1215914_._3_._peg_._1016

43. ATP diphosphate-lyase (cyclizing; 3',5'-cyclic-AMP-forming), EC 4.6.1.1
   ATP → PPi + H+ + cAMP  (cytosol)
   Genes: 1215914_._3_._peg_._1015 or 1215914_._3_._peg_._1015

44. 2',3'-Cyclic AMP 3'-nucleotidohydrolase, EC 3.1.4.16
   H2O + 2',3'-Cyclic AMP → H+ + 3'-AMP  (cytosol)
   Genes: 1215914_._3_._peg_._1602

45. 2',3'-Cyclic GMP 3'-nucleotidohydrolase, EC 3.1.4.16
   H2O + 2',3'-Cyclic GMP → H+ + Gp  (cytosol)
   Genes: 1215914_._3_._peg_._1602

46. ATP:adenosine 5'-phosphotransferase, EC 2.7.1.20, 2.7.1.74
   ATP + Adenosine ⇌ ADP + AMP + H+  (cytosol)
   Genes: 1215914_._3_._peg_._1967

47. 2'-Deoxyguanosine 5'-diphosphate:oxidized-thioredoxin 2'-oxidoreductase, EC 1.17.4.1
   GDP + trdrd → H2O + dGDP + trdox  (cytosol)
   Genes: 1215914_._3_._peg_._1719 and 1215914_._3_._peg_._1720 and 1215914_._3_._peg_._846

48. 5-Hydroxyisourate amidohydrolase, EC 3.5.2.17
   H2O + 5-Hydroxyisourate → H+ + 5-Hydroxy-2-oxo-4-ureido-2,5-dihydro-1H-imidazole-5-carboxylate  (cytosol)
   Genes: 1215914_._3_._peg_._1704

49. rxn04457
   5-Hydroxy-2-oxo-4-ureido-2,5-dihydro-1H-imidazole-5-carboxylate → CO2 + (R)-Allantoin  (cytosol)

50. Deoxyadenosine aminohydrolase, EC 3.5.4.4
   H2O + H+ + Deoxyadenosine → NH3 + Deoxyinosine  (cytosol)
   Genes: 1215914_._3_._peg_._2456

51. Adenosine aminohydrolase, EC 3.5.4.4
   H2O + H+ + Adenosine → NH3 + Inosine  (cytosol)
   Genes: 1215914_._3_._peg_._2456

52. 2'-Deoxyadenosine 5'-triphosphate:oxydized-thioredoxin 2'-oxidoreductase, EC 1.17.4.2
   ATP + trdrd → H2O + dATP + trdox  (cytosol)
   Genes: 1215914_._3_._peg_._127

Subsystem: Purine metabolism